A KEGG organism pathway
Organism: Methanobacterium formicicum DSM1535 (Prokaryotes > Archaea > Methanobacteriota > Methanobacterium)
Derived from the reference map by orthology, which does not show that the pathway is active here.
Only part of this genome's gene assignments is listed here.

Reactions:
  Acetyl-CoA <=> Acetoacetyl-CoA. 2 Acetyl-CoA <=> CoA + Acetoacetyl-CoA (R00238, EC 2.3.1.9). Catalysed by acetyl-CoA C-acetyltransferase: DSM1535_2143.
  Acetoacetyl-CoA + Acetyl-CoA => (S)-3-Hydroxy-3-methylglutaryl-CoA. (S)-3-Hydroxy-3-methylglutaryl-CoA + CoA <=> Acetyl-CoA + H2O + Acetoacetyl-CoA (R01978, EC 2.3.3.10). Catalysed by hydroxymethylglutaryl-CoA synthase: DSM1535_2142.
  L-Glutamate => 4-Aminobutanoate. L-Glutamate <=> 4-Aminobutanoate + CO2 (R00261, EC 4.1.1.15). Catalysed by glutamate decarboxylase: GAD (DSM1535_0708).
  Pyruvate => (S)-2-Acetolactate. (S)-2-Acetolactate + CO2 <=> 2 Pyruvate (R00226, EC 2.2.1.6). Catalysed by acetolactate synthase I/II/III large subunit: DSM1535_0650, ilvB (DSM1535_1343); acetolactate synthase I/III small subunit: ilvH (DSM1535_1342).
  Pyruvate => Acetyl-CoA. 2 Reduced ferredoxin + Acetyl-CoA + CO2 + 2 H+ <=> 2 Oxidized ferredoxin + Pyruvate + CoA (R01196, EC 1.2.7.1, 1.2.7.11). Catalysed by pyruvate ferredoxin oxidoreductase alpha subunit: porA (DSM1535_0732); pyruvate ferredoxin oxidoreductase beta subunit: porB (DSM1535_0733); pyruvate ferredoxin oxidoreductase delta subunit: DSM1535_0731; pyruvate ferredoxin oxidoreductase gamma subunit: porC (DSM1535_0730); 2-oxoglutarate/2-oxoacid ferredoxin oxidoreductase subunit alpha: DSM1535_1558, korA (DSM1535_1597); 2-oxoglutarate/2-oxoacid ferredoxin oxidoreductase subunit beta: DSM1535_1559, korB (DSM1535_1598).

Name of this pathway: Butanoate metabolism - Methanobacterium formicicum DSM1535
KEGG pathway mfi00650
Class: Metabolism > Carbohydrate metabolism
